iAF1260 (vmspereira/MEWpy): Pentose Phosphate Pathway
Organism: Escherichia coli str. K-12 substr. MG1655
10 reactions and 13 genes.

reaction | equation | compartment | EC | gene rule | PMID
_RPI: ribose 5 phosphate isomerase | alpha D Ribose 5 phosphate <=> D Ribulose 5 phosphate | cytosol | 5.3.1.6 | rpiA [b2914] or rpiB [b4090] | -
_RPE: ribulose 5 phosphate 3 epimerase | D Ribulose 5 phosphate <=> D Xylulose 5 phosphate | cytosol | 5.1.3.1 | rpe [b3386] or sgcE [b4301] | -
TKT2: transketolase | D Erythrose 4 phosphate + D Xylulose 5 phosphate <=> D Fructose 6 phosphate + Glyceraldehyde 3 phosphate | cytosol | 2.2.1.1 | tktB [b2465] or tktA [b2935] | -
TALA: transaldolase | Sedoheptulose 7 phosphate + Glyceraldehyde 3 phosphate <=> D Fructose 6 phosphate + D Erythrose 4 phosphate | cytosol | 2.2.1.2 | talB [b0008] or talA [b2464] | -
TKT1: transketolase | alpha D Ribose 5 phosphate + D Xylulose 5 phosphate <=> Sedoheptulose 7 phosphate + Glyceraldehyde 3 phosphate | cytosol | 2.2.1.1 | tktB [b2465] or tktA [b2935] | -
G6PDH2r: glucose 6 phosphate dehydrogenase | NADP+ + D Glucose 6 phosphate <=> H + Nicotinamide adenine dinucleotide phosphate reduced + 6 phospho D glucono 1 5 lactone | cytosol | 1.1.1.49 | zwf [b1852] | -
PGL: 6 phosphogluconolactonase | H2O + 6 phospho D glucono 1 5 lactone => H + 6 Phospho D gluconate | cytosol | 3.1.1.31 | pgl [b0767] | -
EDD: 6 phosphogluconate dehydratase | 6 Phospho D gluconate => 2 Dehydro 3 deoxy D gluconate 6 phosphate + H2O | cytosol | 4.2.1.12 | edd [b1851] | -
EDA: 2 dehydro 3 deoxy phosphogluconate aldolase | 2 Dehydro 3 deoxy D gluconate 6 phosphate => Pyruvate + Glyceraldehyde 3 phosphate | cytosol | 4.1.2.14 | eda [b1850] | -
GND: phosphogluconate dehydrogenase | NADP+ + 6 Phospho D gluconate => Nicotinamide adenine dinucleotide phosphate reduced + CO2 + D Ribulose 5 phosphate | cytosol | 1.1.1.44 | gnd [b2029] | -